Cardiolipin Biosynthesis CL(14:0/19:0/19:0/i-19:0) (PW203181)

Organism: Homo sapiens
Category: Metabolic

Description
Cardiolipin (CL) is an important component of the inner mitochondrial membrane where it constitutes about 20% of the total lipid composition. It is essential for the optimal function of numerous enzymes that are involved in mitochondrial energy metabolism (Wikipedia). Cardiolipin biosynthesis occurs mainly in the mitochondria, but there also exists an alternative synthesis route for CDP-diacylglycerol that takes place in the endoplasmic reticulum. This second route may supplement this pathway. All membrane-localized enzymes are coloured dark green in the image. First, dihydroxyacetone phosphate (or glycerone phosphate) from glycolysis is used by the cytosolic enzyme glycerol-3-phosphate dehydrogenase [NAD(+)] to synthesize sn-glycerol 3-phosphate. Second, the mitochondrial outer membrane enzyme glycerol-3-phosphate acyltransferase esterifies an acyl-group to the sn-1 position of sn-glycerol 3-phosphate to form 1-acyl-sn-glycerol 3-phosphate (lysophosphatidic acid or LPA). Third, the enzyme 1-acyl-sn-glycerol-3-phosphate acyltransferase converts LPA into phosphatidic acid (PA or 1,2-diacyl-sn-glycerol 3-phosphate) by esterifying an acyl-group to the sn-2 position of the glycerol backbone. PA is then transferred to the inner mitochondrial membrane to continue cardiolipin synthesis. Fourth, magnesium-dependent phosphatidate cytidylyltransferase catalyzes the conversion of PA into CDP-diacylglycerol. Fifth, CDP-diacylglycerol--glycerol-3-phosphate 3-phosphatidyltransferase synthesizes phosphatidylglycerophosphate (PGP). Sixth, phosphatidylglycerophosphatase and protein-tyrosine phosphatase dephosphorylates PGP to form phosphatidylglycerol (PG). Last, cardiolipin synthase catalyzes the synthesis of cardiolipin by transferring a phosphatidyl group from a second CDP-diacylglycerol to PG. It requires a divalent metal cation cofactor.

References
PMID 16678169, PMID 21173190, PMID 22409430, PMID 16460752